bin16.fa_assembly.RAST.mdl (vicru93/Community-scale-metabolic-modelling-in-AD): Pyruvate metabolism
Organism: an organism or community that the file does not name
5 reactions and 8 genes.
The model file names no subsystems; reactions are grouped by the subsystem or pathway that their identifiers have in BiGG, VMH, KEGG or MetaCyc, so a group may be only a fragment of its pathway.

- NADP + L-Malate → NADPH + CO2 + Pyruvate in the cytosol. (S)-Malate:NADP+ oxidoreductase(oxaloacetate-decarboxylating) (EC 1.1.1.40), encoded by bin16.fa_assembly.RAST.CDS.172 and bin16.fa_assembly.RAST.CDS.172_mRNA.
- ATP + Phosphate + Pyruvate → PPi + AMP + Phosphoenolpyruvate + 2 H+ in the cytosol. ATP:pyruvate,phosphate phosphotransferase (EC 2.7.9.1), encoded by bin16.fa_assembly.RAST.CDS.1808 and bin16.fa_assembly.RAST.CDS.1808_mRNA.
- H2O + CO2 + Phosphoenolpyruvate → Phosphate + Oxaloacetate + H+ in the cytosol. phosphate:oxaloacetate carboxy-lyase (adding phosphate;phosphoenolpyruvate-forming) (EC 4.1.1.31), no gene assigned.
- Oxaloacetate + H+ → CO2 + Pyruvate in the cytosol. oxaloacetate carboxy-lyase (pyruvate-forming) (EC 1.1.1.38, 4.1.1.112, 4.1.1.3, 1.1.1.40), encoded by bin16.fa_assembly.RAST.CDS.954 and bin16.fa_assembly.RAST.CDS.954_mRNA.
- CoA + Pyruvate → Acetyl-CoA + Formate in the cytosol. Acetyl-CoA:formate C-acetyltransferase (EC 2.3.1.54), encoded by bin16.fa_assembly.RAST.CDS.408_mRNA and bin16.fa_assembly.RAST.CDS.408.